One subsystem of metaCycRxns (SysBioChalmers/RAVEN), a genome-scale metabolic model of an organism or community that the file does not name: 7 reactions.

- Phenylpyruvate + L-Tryptophan <=> Indolepyruvate + L-Phenylalanine. L-Tryptophan:phenylpyruvate aminotransferase (EC 2.6.1.28), no gene assigned.
- 2 ATP + 2 Indolepyruvate => 2 AMP + 3,6-dihydroxy-2,5-diindol-3'-yl-1,4-benzoquinone + 2 PPi. RXN-15608, no gene assigned. PMID 17704773.
- 3,6-dihydroxy-2,5-diindol-3'-yl-1,4-benzoquinone + 2 NADH => hydrodidemethylasterriquinone D + 2 NAD. didemethylasteriquinone D reductase, no gene assigned. PMID 17704773.
- an oxidized electron carrier + hydrodidemethylasterriquinone D + DMAPP + 2 H+ => ochrindole D + A(H2) + PPi + H2O. RXN-15622, no gene assigned. PMID 17704773.
- ochrindole D + DMAPP => 2-hydroxy-6-(1H-indol-3-yl)-5-(3-methylbut-2-en-1-yl)-3-[2-(2-methylbut-3-en-2-yl)-1H-indol-3-yl]-1,4-benzoquinone + PPi. RXN-15621, no gene assigned. PMID 17704773.
- 3,6-dihydroxy-2,5-diindol-3'-yl-1,4-benzoquinone + DMAPP => asterriquinone C1 + PPi. didemethylasterriquinone D prenyltransferase, no gene assigned. PMID 18029206.
- asterriquinone C1 => 2-hydroxy-6-(1H-indol-3-yl)-5-(3-methylbut-2-en-1-yl)-3-[2-(2-methylbut-3-en-2-yl)-1H-indol-3-yl]-1,4-benzoquinone. RXN-15610, no gene assigned.

Subsystem: terrequinone A biosynthesis